A KEGG organism pathway
Organism: Sclerotinia sclerotiorum (Eukaryotes > Fungi > Ascomycetes > Leotiomycetes) (part 1 of 3)
Projected from a reference pathway through KEGG orthologs, so not all of it need apply to this organism.

Reaction sequence 1:
1) trans,trans-Farnesyl diphosphate <=> Presqualene diphosphate. 2 trans,trans-Farnesyl diphosphate <=> Diphosphate + Presqualene diphosphate (R00702, EC 2.5.1.21). Catalysed by farnesyl-diphosphate farnesyltransferase: SS1G_02527.
2) Presqualene diphosphate <=> Squalene. Presqualene diphosphate + NADPH + H+ <=> Diphosphate + Squalene + NADP+ (R02872, EC 2.5.1.21). Catalysed by farnesyl-diphosphate farnesyltransferase: SS1G_02527.
3) Squalene <=> (S)-2,3-Epoxysqualene. Squalene + Oxygen + [Reduced NADPH---hemoprotein reductase] <=> (S)-2,3-Epoxysqualene + [Oxidized NADPH---hemoprotein reductase] + H2O (R02874, EC 1.14.14.17). Catalysed by squalene monooxygenase: SS1G_13084.
4) (S)-2,3-Epoxysqualene <=> Lanosterol (R03199, EC 5.4.99.7). Catalysed by lanosterol synthase: SS1G_01528.
5) Lanosterol <=> 4,4-Dimethyl-5alpha-cholesta-8,14,24-trien-3beta-ol. Lanosterol + 3 [Reduced NADPH---hemoprotein reductase] + 3 Oxygen <=> 4,4-Dimethyl-5alpha-cholesta-8,14,24-trien-3beta-ol + Formate + 3 [Oxidized NADPH---hemoprotein reductase] + 4 H2O (R05640, EC 1.14.14.154). Catalysed by sterol 14alpha-demethylase: SS1G_04805.
6) 4,4-Dimethyl-5alpha-cholesta-8,14,24-trien-3beta-ol <=> 14-Demethyllanosterol. 14-Demethyllanosterol + NADP+ <=> 4,4-Dimethyl-5alpha-cholesta-8,14,24-trien-3beta-ol + NADPH + H+ (R05639, EC 1.3.1.70). Catalysed by Delta14-sterol reductase: SS1G_07099.
7) 14-Demethyllanosterol <=> 4alpha-Methylzymosterol-4-carboxylate. 14-Demethyllanosterol + 6 Ferrocytochrome b5 + 3 Oxygen + 6 H+ <=> 4alpha-Methylzymosterol-4-carboxylate + 6 Ferricytochrome b5 + 4 H2O (R07509, EC 1.14.18.9). Catalysed by methylsterol monooxygenase: SS1G_13083.
8) 4alpha-Methylzymosterol-4-carboxylate <=> 3-Keto-4-methylzymosterol. 4alpha-Methylzymosterol-4-carboxylate + NADP+ <=> 3-Keto-4-methylzymosterol + NADPH + H+ + CO2 (R07494, EC 1.1.1.170). Catalysed by sterol-4alpha-carboxylate 3-dehydrogenase (decarboxylating): SS1G_06585, SS1G_08084, SS1G_09117.
9) 3-Keto-4-methylzymosterol <=> 4alpha-Methylzymosterol. 3-Keto-4-methylzymosterol + NADPH + H+ <=> 4alpha-Methylzymosterol + NADP+ (R07495, EC 1.1.1.270). Catalysed by 3-keto steroid reductase: SS1G_00326.
10) 4alpha-Methylzymosterol <=> 4alpha-Carboxy-5alpha-cholesta-8,24-dien-3beta-ol. 4alpha-Methylzymosterol + 6 Ferrocytochrome b5 + 3 Oxygen + 6 H+ <=> 4alpha-Carboxy-5alpha-cholesta-8,24-dien-3beta-ol + 6 Ferricytochrome b5 + 4 H2O (R12403, EC 1.14.18.9). Catalysed by methylsterol monooxygenase: SS1G_13083.
11) 4alpha-Carboxy-5alpha-cholesta-8,24-dien-3beta-ol <=> Zymosterone. 4alpha-Carboxy-5alpha-cholesta-8,24-dien-3beta-ol + NADP+ <=> Zymosterone + NADPH + H+ + CO2 (R12404, EC 1.1.1.170). Catalysed by sterol-4alpha-carboxylate 3-dehydrogenase (decarboxylating): SS1G_06585, SS1G_08084, SS1G_09117.
12) Zymosterone <=> Zymosterol. Zymosterone + NADPH + H+ <=> Zymosterol + NADP+ (R12405, EC 1.1.1.270). Catalysed by 3-keto steroid reductase: SS1G_00326.
13) Zymosterol <=> Fecosterol. S-Adenosyl-L-methionine + Zymosterol <=> S-Adenosyl-L-homocysteine + Fecosterol (R04427, EC 2.1.1.41). Catalysed by sterol 24-C-methyltransferase: SS1G_03467, SS1G_03686.
14) Fecosterol <=> Episterol (R07497). Catalysed by C-8 sterol isomerase: SS1G_06738.
15) Episterol <=> 5-Dehydroepisterol. Episterol + 2 Ferrocytochrome b5 + Oxygen + 2 H+ <=> 5-Dehydroepisterol + 2 Ferricytochrome b5 + 2 H2O (R07491, EC 1.14.19.20). Catalysed by Delta7-sterol 5-desaturase: SS1G_08964.
16) 5-Dehydroepisterol <=> Ergosta-5,7,22,24(28)-tetraen-3beta-ol. 5-Dehydroepisterol + NADPH + H+ + Oxygen <=> Ergosta-5,7,22,24(28)-tetraen-3beta-ol + NADP+ + 2 H2O (R07506, EC 1.14.19.41). Catalysed by sterol 22-desaturase: SS1G_09832.
17) Ergosta-5,7,22,24(28)-tetraen-3beta-ol <=> Ergosterol. Ergosterol + NADP+ <=> Ergosta-5,7,22,24(28)-tetraen-3beta-ol + NADPH + H+ (R05641, EC 1.3.1.71). Catalysed by Delta24(24(1))-sterol reductase: SS1G_04854.
18) Ergosterol => Vitamin D2. Ergosterol + hn <=> Vitamin D2 (R03677). Non-enzymatic.

Reaction sequence 2:
1) Pyruvate <=> (S)-2-Acetolactate. (S)-2-Acetolactate + CO2 <=> 2 Pyruvate (R00226, EC 2.2.1.6). Catalysed by acetolactate synthase I/II/III large subunit: SS1G_06550; acetolactate synthase I/III small subunit: SS1G_03926.
2) (S)-2-Acetolactate <=> 3-Hydroxy-3-methyl-2-oxobutanoic acid (R05071, EC 1.1.1.86). Catalysed by ketol-acid reductoisomerase: SS1G_03855.
3) 3-Hydroxy-3-methyl-2-oxobutanoic acid <=> (R)-2,3-Dihydroxy-3-methylbutanoate. (R)-2,3-Dihydroxy-3-methylbutanoate + NADP+ <=> 3-Hydroxy-3-methyl-2-oxobutanoic acid + NADPH + H+ (R04440, EC 1.1.1.86). Catalysed by ketol-acid reductoisomerase: SS1G_03855.
* Alternative to steps 2-3: (S)-2-Acetolactate => (R)-2,3-Dihydroxy-3-methylbutanoate. (R)-2,3-Dihydroxy-3-methylbutanoate + NADP+ <=> (S)-2-Acetolactate + NADPH + H+ (R04439, EC 1.1.1.86). Catalysed by ketol-acid reductoisomerase: SS1G_03855.
4) (R)-2,3-Dihydroxy-3-methylbutanoate <=> 3-Methyl-2-oxobutanoic acid. (R)-2,3-Dihydroxy-3-methylbutanoate <=> 3-Methyl-2-oxobutanoic acid + H2O (R04441, EC 4.2.1.9). Catalysed by dihydroxy-acid dehydratase: SS1G_08852, SS1G_08872.
5) 3-Methyl-2-oxobutanoic acid <=> L-Valine. L-Valine + 2-Oxoglutarate <=> 3-Methyl-2-oxobutanoic acid + L-Glutamate (R01214, EC 2.6.1.42). Catalysed by branched-chain amino acid aminotransferase: SS1G_06885, SS1G_10547, SS1G_12816.
6) New starting compound: 2-Oxobutanoate <=> (S)-2-Aceto-2-hydroxybutanoate. Pyruvate + 2-Oxobutanoate <=> (S)-2-Aceto-2-hydroxybutanoate + CO2 (R08648, EC 2.2.1.6). Catalysed by acetolactate synthase I/II/III large subunit: SS1G_06550; acetolactate synthase I/III small subunit: SS1G_03926.
7) (S)-2-Aceto-2-hydroxybutanoate <=> (R)-3-Hydroxy-3-methyl-2-oxopentanoate (R05069, EC 1.1.1.86). Catalysed by ketol-acid reductoisomerase: SS1G_03855.
8) (R)-3-Hydroxy-3-methyl-2-oxopentanoate <=> (R)-2,3-Dihydroxy-3-methylpentanoate. (R)-2,3-Dihydroxy-3-methylpentanoate + NADP+ <=> (R)-3-Hydroxy-3-methyl-2-oxopentanoate + NADPH + H+ (R05068, EC 1.1.1.86). Catalysed by ketol-acid reductoisomerase: SS1G_03855.
9) (R)-2,3-Dihydroxy-3-methylpentanoate <=> (S)-3-Methyl-2-oxopentanoic acid. (R)-2,3-Dihydroxy-3-methylpentanoate <=> (S)-3-Methyl-2-oxopentanoic acid + H2O (R05070, EC 4.2.1.9). Catalysed by dihydroxy-acid dehydratase: SS1G_08852, SS1G_08872.
10) (S)-3-Methyl-2-oxopentanoic acid <=> L-Isoleucine. L-Isoleucine + 2-Oxoglutarate <=> (S)-3-Methyl-2-oxopentanoic acid + L-Glutamate (R02199, EC 2.6.1.42). Catalysed by branched-chain amino acid aminotransferase: SS1G_06885, SS1G_10547, SS1G_12816.

Reaction sequence 3:
1) 5-Phospho-alpha-D-ribose 1-diphosphate <=> 1-(5-Phospho-D-ribosyl)-ATP. 1-(5-Phospho-D-ribosyl)-ATP + Diphosphate <=> ATP + 5-Phospho-alpha-D-ribose 1-diphosphate (R01071, EC 2.4.2.17). Catalysed by ATP phosphoribosyltransferase: SS1G_04048.
2) 1-(5-Phospho-D-ribosyl)-ATP <=> Phosphoribosyl-AMP. 1-(5-Phospho-D-ribosyl)-ATP + H2O <=> Phosphoribosyl-AMP + Diphosphate (R04035, EC 3.6.1.31). Catalysed by phosphoribosyl-ATP pyrophosphohydrolase / phosphoribosyl-AMP cyclohydrolase / histidinol dehydrogenase: SS1G_12269.
3) Phosphoribosyl-AMP <=> 5-(5-Phospho-D-ribosylaminoformimino)-1-(5-phosphoribosyl)-imidazole-4-carboxamide. Phosphoribosyl-AMP + H2O <=> 5-(5-Phospho-D-ribosylaminoformimino)-1-(5-phosphoribosyl)-imidazole-4-carboxamide (R04037, EC 3.5.4.19). Catalysed by phosphoribosyl-ATP pyrophosphohydrolase / phosphoribosyl-AMP cyclohydrolase / histidinol dehydrogenase: SS1G_12269.
4) 5-(5-Phospho-D-ribosylaminoformimino)-1-(5-phosphoribosyl)-imidazole-4-carboxamide <=> N-(5'-Phospho-D-1'-ribulosylformimino)-5-amino-1-(5''-phospho-D-ribosyl)-4-imidazolecarboxamide (R04640, EC 5.3.1.16). Catalysed by phosphoribosylformimino-5-aminoimidazole carboxamide ribotide isomerase: SS1G_12457.
5) N-(5'-Phospho-D-1'-ribulosylformimino)-5-amino-1-(5''-phospho-D-ribosyl)-4-imidazolecarboxamide <=> D-erythro-1-(Imidazol-4-yl)glycerol 3-phosphate. N-(5'-Phospho-D-1'-ribulosylformimino)-5-amino-1-(5''-phospho-D-ribosyl)-4-imidazolecarboxamide + L-Glutamine <=> D-erythro-1-(Imidazol-4-yl)glycerol 3-phosphate + 1-(5'-Phosphoribosyl)-5-amino-4-imidazolecarboxamide + L-Glutamate (R04558, EC 4.3.2.10). Catalysed by imidazole glycerol-phosphate synthase: SS1G_05116.
6) D-erythro-1-(Imidazol-4-yl)glycerol 3-phosphate <=> 3-(Imidazol-4-yl)-2-oxopropyl phosphate. D-erythro-1-(Imidazol-4-yl)glycerol 3-phosphate <=> 3-(Imidazol-4-yl)-2-oxopropyl phosphate + H2O (R03457, EC 4.2.1.19). Catalysed by imidazoleglycerol-phosphate dehydratase: SS1G_00435.
7) 3-(Imidazol-4-yl)-2-oxopropyl phosphate <=> L-Histidinol phosphate. L-Histidinol phosphate + 2-Oxoglutarate <=> 3-(Imidazol-4-yl)-2-oxopropyl phosphate + L-Glutamate (R03243, EC 2.6.1.9). Catalysed by histidinol-phosphate aminotransferase: SS1G_01973.
8) L-Histidinol phosphate <=> L-Histidinol. L-Histidinol phosphate + H2O <=> L-Histidinol + Orthophosphate (R03013, EC 3.1.3.15). Catalysed by histidinol-phosphatase (PHP family): SS1G_08612.
9) L-Histidinol <=> L-Histidinal. L-Histidinol + NAD+ <=> L-Histidinal + NADH + H+ (R03012, EC 1.1.1.23). Catalysed by phosphoribosyl-ATP pyrophosphohydrolase / phosphoribosyl-AMP cyclohydrolase / histidinol dehydrogenase: SS1G_12269.
10) L-Histidinal <=> L-Histidine. L-Histidinal + H2O + NAD+ <=> L-Histidine + NADH + H+ (R01163, EC 1.1.1.23). Catalysed by phosphoribosyl-ATP pyrophosphohydrolase / phosphoribosyl-AMP cyclohydrolase / histidinol dehydrogenase: SS1G_12269.

Reaction sequence 4:
1) Glycine <=> 5-Aminolevulinate. Succinyl-CoA + Glycine <=> 5-Aminolevulinate + CoA + CO2 (R00830, EC 2.3.1.37). Catalysed by 5-aminolevulinate synthase: SS1G_06936.
2) 5-Aminolevulinate <=> Porphobilinogen. 2 5-Aminolevulinate <=> Porphobilinogen + 2 H2O (R00036, EC 4.2.1.24). Catalysed by porphobilinogen synthase: SS1G_08177.
3) Porphobilinogen <=> Hydroxymethylbilane. 4 Porphobilinogen + H2O <=> Hydroxymethylbilane + 4 Ammonia (R00084, EC 2.5.1.61). Catalysed by hydroxymethylbilane synthase: SS1G_00047.
4) Hydroxymethylbilane <=> Uroporphyrinogen III. Hydroxymethylbilane <=> Uroporphyrinogen III + H2O (R03165, EC 4.2.1.75). Catalysed by uroporphyrinogen-III synthase: SS1G_11134.
5) Uroporphyrinogen III <=> Coproporphyrinogen III. Uroporphyrinogen III <=> Coproporphyrinogen III + 4 CO2 (R03197, EC 4.1.1.37). Catalysed by uroporphyrinogen decarboxylase: SS1G_14280.
6) Coproporphyrinogen III <=> Protoporphyrinogen IX. Coproporphyrinogen III + Oxygen <=> Protoporphyrinogen IX + 2 CO2 + 2 H2O (R03220, EC 1.3.3.3). Catalysed by coproporphyrinogen III oxidase: SS1G_01603.
7) Protoporphyrinogen IX <=> Protoporphyrin. Protoporphyrinogen IX + 3 Oxygen <=> Protoporphyrin + 3 Hydrogen peroxide (R03222, EC 1.3.3.4). Catalysed by protoporphyrinogen/coproporphyrinogen III oxidase: SS1G_10041.
8) Protoporphyrin <=> Heme. Protoporphyrin + Fe2+ <=> Heme + 2 H+ (R00310, EC 4.98.1.1). Catalysed by protoporphyrin/coproporphyrin ferrochelatase: SS1G_02716.

Reaction sequence 5:
1) Phosphoenolpyruvate + D-Erythrose 4-phosphate <=> 2-Dehydro-3-deoxy-D-arabino-heptonate 7-phosphate. Phosphoenolpyruvate + D-Erythrose 4-phosphate + H2O <=> 2-Dehydro-3-deoxy-D-arabino-heptonate 7-phosphate + Orthophosphate (R01826, EC 2.5.1.54). Catalysed by 3-deoxy-7-phosphoheptulonate synthase: SS1G_04096, SS1G_04739, SS1G_12793.
2) 2-Dehydro-3-deoxy-D-arabino-heptonate 7-phosphate <=> 3-Dehydroquinate. 2-Dehydro-3-deoxy-D-arabino-heptonate 7-phosphate <=> 3-Dehydroquinate + Orthophosphate (R03083, EC 4.2.3.4). Catalysed by 3-dehydroquinate synthase: SS1G_08336; pentafunctional AROM polypeptide: SS1G_13550.
3) 3-Dehydroquinate <=> 3-Dehydroshikimate. 3-Dehydroquinate <=> 3-Dehydroshikimate + H2O (R03084, EC 4.2.1.10). Catalysed by 3-dehydroquinate dehydratase I: SS1G_04843; 3-dehydroquinate dehydratase II: SS1G_14177; pentafunctional AROM polypeptide: SS1G_13550.
4) 3-Dehydroshikimate <=> Shikimate. Shikimate + NADP+ <=> 3-Dehydroshikimate + NADPH + H+ (R02413, EC 1.1.1.25). Catalysed by pentafunctional AROM polypeptide: SS1G_13550.
5) Shikimate <=> Shikimate 3-phosphate. ATP + Shikimate <=> ADP + Shikimate 3-phosphate (R02412, EC 2.7.1.71). Catalysed by pentafunctional AROM polypeptide: SS1G_13550.
6) Shikimate 3-phosphate <=> 5-O-(1-Carboxyvinyl)-3-phosphoshikimate. Phosphoenolpyruvate + Shikimate 3-phosphate <=> Orthophosphate + 5-O-(1-Carboxyvinyl)-3-phosphoshikimate (R03460, EC 2.5.1.19). Catalysed by pentafunctional AROM polypeptide: SS1G_13550.
7) 5-O-(1-Carboxyvinyl)-3-phosphoshikimate <=> Chorismate. 5-O-(1-Carboxyvinyl)-3-phosphoshikimate <=> Chorismate + Orthophosphate (R01714, EC 4.2.3.5). Catalysed by chorismate synthase: SS1G_03887.

Reaction sequence 6:
1) Chorismate <=> Anthranilate. Chorismate + Ammonia <=> Anthranilate + Pyruvate + H2O (R00985, EC 4.1.3.27). Catalysed by anthranilate synthase component I: SS1G_00990; anthranilate synthase / indole-3-glycerol phosphate synthase / phosphoribosylanthranilate isomerase: SS1G_12347. Alternatively: Chorismate + L-Glutamine <=> Anthranilate + Pyruvate + L-Glutamate (R00986, EC 4.1.3.27). Catalysed by anthranilate synthase component I: SS1G_00990; anthranilate synthase / indole-3-glycerol phosphate synthase / phosphoribosylanthranilate isomerase: SS1G_12347.
2) Anthranilate <=> N-(5-Phospho-D-ribosyl)anthranilate. N-(5-Phospho-D-ribosyl)anthranilate + Diphosphate <=> Anthranilate + 5-Phospho-alpha-D-ribose 1-diphosphate (R01073, EC 2.4.2.18). Catalysed by anthranilate phosphoribosyltransferase: SS1G_06732.
3) N-(5-Phospho-D-ribosyl)anthranilate <=> 1-(2-Carboxyphenylamino)-1-deoxy-D-ribulose 5-phosphate (R03509, EC 5.3.1.24). Catalysed by anthranilate synthase / indole-3-glycerol phosphate synthase / phosphoribosylanthranilate isomerase: SS1G_12347.
4) 1-(2-Carboxyphenylamino)-1-deoxy-D-ribulose 5-phosphate <=> Indoleglycerol phosphate. 1-(2-Carboxyphenylamino)-1-deoxy-D-ribulose 5-phosphate <=> Indoleglycerol phosphate + CO2 + H2O (R03508, EC 4.1.1.48). Catalysed by anthranilate synthase / indole-3-glycerol phosphate synthase / phosphoribosylanthranilate isomerase: SS1G_12347.
5) Indoleglycerol phosphate <=> L-Tryptophan. L-Serine + Indoleglycerol phosphate <=> L-Tryptophan + D-Glyceraldehyde 3-phosphate + H2O (R02722, EC 4.2.1.20). Catalysed by tryptophan synthase: SS1G_08114.

Reaction sequence 7:
1) Acetyl-CoA + Oxaloacetate <=> Citrate. Citrate + CoA <=> Acetyl-CoA + H2O + Oxaloacetate (R00351, EC 2.3.3.1, 2.3.3.5). Catalysed by citrate synthase: SS1G_00242, SS1G_01625; 2-methylcitrate synthase: SS1G_04899.
2) Citrate <=> cis-Aconitate. Citrate <=> cis-Aconitate + H2O (R01325, EC 4.2.1.3). Catalysed by aconitate hydratase: SS1G_11047.
3) cis-Aconitate <=> Isocitrate. Isocitrate <=> cis-Aconitate + H2O (R01900, EC 4.2.1.3). Catalysed by aconitate hydratase: SS1G_11047.
4) Isocitrate <=> Glyoxylate. Isocitrate <=> Succinate + Glyoxylate (R00479, EC 4.1.3.1). Catalysed by isocitrate/methylisocitrate lyase: SS1G_04900, SS1G_04975.
5) Acetyl-CoA + Glyoxylate <=> (S)-Malate. (S)-Malate + CoA <=> Acetyl-CoA + H2O + Glyoxylate (R00472, EC 2.3.3.9). Catalysed by malate synthase: SS1G_05583.
6) (S)-Malate <=> Oxaloacetate. (S)-Malate + NAD+ <=> Oxaloacetate + NADH + H+ (R00342, EC 1.1.1.37). Catalysed by malate dehydrogenase: SS1G_08975, SS1G_13825.

Reaction sequence 8:
1) L-Aspartate <=> 4-Phospho-L-aspartate. ATP + L-Aspartate <=> ADP + 4-Phospho-L-aspartate (R00480, EC 2.7.2.4). Catalysed by aspartate kinase: SS1G_00574.
2) 4-Phospho-L-aspartate <=> L-Aspartate 4-semialdehyde. L-Aspartate 4-semialdehyde + Orthophosphate + NADP+ <=> 4-Phospho-L-aspartate + NADPH + H+ (R02291, EC 1.2.1.11). Catalysed by aspartate-semialdehyde dehydrogenase: SS1G_13162.
3) L-Aspartate 4-semialdehyde <=> L-Homoserine. L-Homoserine + NAD+ <=> L-Aspartate 4-semialdehyde + NADH + H+ (R01773, EC 1.1.1.3). Catalysed by homoserine dehydrogenase: SS1G_14424. Alternatively: L-Homoserine + NADP+ <=> L-Aspartate 4-semialdehyde + NADPH + H+ (R01775, EC 1.1.1.3). Catalysed by homoserine dehydrogenase: SS1G_14424.
4) L-Homoserine <=> O-Phospho-L-homoserine. ATP + L-Homoserine <=> ADP + O-Phospho-L-homoserine (R01771, EC 2.7.1.39). Catalysed by homoserine kinase: SS1G_00305.
5) O-Phospho-L-homoserine <=> L-Threonine. O-Phospho-L-homoserine + H2O <=> L-Threonine + Orthophosphate (R01466, EC 4.2.3.1). Catalysed by threonine synthase: SS1G_13483.

Reaction sequence 9 (genes listed for only part of it):
1) Geranylgeranyl diphosphate <=> Prephytoene diphosphate. 2 Geranylgeranyl diphosphate <=> Diphosphate + Prephytoene diphosphate (R02065, EC 2.5.1.32). Catalysed by 15-cis-phytoene synthase / lycopene beta-cyclase: SS1G_04341.
2) Prephytoene diphosphate <=> 15-cis-Phytoene. Prephytoene diphosphate <=> Diphosphate + 15-cis-Phytoene (R04218, EC 2.5.1.32). Catalysed by 15-cis-phytoene synthase / lycopene beta-cyclase: SS1G_04341.
3) 15-cis-Phytoene <=> 15,9'-dicis-Phytofluene. Reaction R09653. No gene is listed for this step.
4) 15,9'-dicis-Phytofluene <=> 9,15,9'-tricis-zeta-Carotene. Reaction R09654. No gene is listed for this step.
5) 9,15,9'-tricis-zeta-Carotene <=> 9,9'-dicis-zeta-Carotene. Reaction R09655. No gene is listed for this step.
6) 9,9'-dicis-zeta-Carotene <=> 7,9,9'-tricis-Neurosporene. Reaction R09656. No gene is listed for this step.
7) 7,9,9'-tricis-Neurosporene <=> 7,9,7',9'-tetracis-Lycopene. Reaction R09658. No gene is listed for this step.
8) 7,9,7',9'-tetracis-Lycopene <=> Lycopene. Reaction R07512. No gene is listed for this step.
9) From the product of step 2: 15-cis-Phytoene <=> all-trans-Phytofluene. 15-cis-Phytoene + Acceptor <=> all-trans-Phytofluene + Reduced acceptor (R09692, EC 1.3.99.30). Catalysed by phytoene desaturase (3,4-didehydrolycopene-forming): SS1G_04340.
10) all-trans-Phytofluene <=> all-trans-zeta-Carotene. all-trans-Phytofluene + Acceptor <=> all-trans-zeta-Carotene + Reduced acceptor (R04787, EC 1.3.99.30). Catalysed by phytoene desaturase (3,4-didehydrolycopene-forming): SS1G_04340.
11) all-trans-zeta-Carotene <=> all-trans-Neurosporene. all-trans-zeta-Carotene + Reduced acceptor + Oxygen <=> all-trans-Neurosporene + 2 H2O + Acceptor (R04798, EC 1.3.99.30). Catalysed by phytoene desaturase (3,4-didehydrolycopene-forming): SS1G_04340.
12) all-trans-Neurosporene <=> Lycopene. all-trans-Neurosporene + Reduced acceptor + Oxygen <=> Lycopene + Acceptor + 2 H2O (R04800, EC 1.3.99.30). Catalysed by phytoene desaturase (3,4-didehydrolycopene-forming): SS1G_04340.

Reaction sequence 10:
1) (R)-Mevalonate <=> Mevalonyl-CoA (R13751). Catalysed by mevalonyl-CoA ligase: SS1G_13961.
2) Mevalonyl-CoA => Anhydromevalonyl-CoA. Mevalonyl-CoA <=> Anhydromevalonyl-CoA + H2O (R13752). Catalysed by mevalonyl-CoA hydratase: SS1G_04249.
3) New starting compound: L-Ornithine => N5-Hydroxy-L-ornithine. L-Ornithine + NADH + H+ + Oxygen <=> N5-Hydroxy-L-ornithine + NAD+ + H2O (R10790, EC 1.14.13.196). Catalysed by L-ornithine N5-monooxygenase: SS1G_03696. Alternatively: L-Ornithine + NADPH + H+ + Oxygen <=> N5-Hydroxy-L-ornithine + NADP+ + H2O (R10789, EC 1.14.13.195, 1.14.13.196). Catalysed by L-ornithine N5-monooxygenase: SS1G_03696.
4) Anhydromevalonyl-CoA + N5-Hydroxy-L-ornithine => N5-Anhydromevalonyl-N5-hydroxy-L-ornithine. N5-Hydroxy-L-ornithine + Anhydromevalonyl-CoA <=> N5-Anhydromevalonyl-N5-hydroxy-L-ornithine + CoA (R13753, EC 2.3.1.-). Catalysed by N5-hydroxy-L-ornithine N5-transacylase: SS1G_04248.
5) N5-Anhydromevalonyl-N5-hydroxy-L-ornithine => Fusarinine C. 3 N5-Anhydromevalonyl-N5-hydroxy-L-ornithine <=> Fusarinine C (R13754). Catalysed by fusarinine C synthase: SS1G_04250.

Reaction sequence 11:
1) Chorismate <=> Prephenate (R01715, EC 5.4.99.5). Catalysed by chorismate mutase: SS1G_08569.
2) Prephenate <=> Phenylpyruvate. Prephenate <=> Phenylpyruvate + H2O + CO2 (R01373, EC 4.2.1.51). Catalysed by prephenate dehydratase: SS1G_00612.
3) Phenylpyruvate <=> L-Phenylalanine. L-Phenylalanine + 2-Oxoglutarate <=> Phenylpyruvate + L-Glutamate (R00694, EC 2.6.1.1, 2.6.1.5, 2.6.1.57, 2.6.1.9). Catalysed by histidinol-phosphate aminotransferase: SS1G_01973; aromatic amino acid aminotransferase I / 2-aminoadipate transaminase: SS1G_10035; aspartate aminotransferase, cytoplasmic: SS1G_14097; aspartate aminotransferase, mitochondrial: SS1G_03827.

Reaction sequence 12:
1) L-Ornithine => N5-Hydroxy-L-ornithine. Reaction R10789 (SS1G_03696), as in step 3 of reaction sequence 10.
2) N5-Hydroxy-L-ornithine => N5-Acetyl-N5-hydroxy-L-ornithine. N5-Hydroxy-L-ornithine + Acetyl-CoA <=> N5-Acetyl-N5-hydroxy-L-ornithine + CoA (R13749, EC 2.3.1.-). Catalysed by N5-hydroxyornithine acetyltransferase: SS1G_12273.
3) N5-Acetyl-N5-hydroxy-L-ornithine => Ferricrocin. 3 N5-Acetyl-N5-hydroxy-L-ornithine + 2 Glycine + L-Serine <=> Ferricrocin (R13750). Catalysed by ferricrocin synthase: SS1G_03693, SS1G_06185.

Reaction sequence 13 (genes listed for only part of it):
1) D-Ribulose 1,5-bisphosphate <=> 2-Phosphoglycolate + 3-Phospho-D-glycerate. Reaction R03140. No gene is listed for this step.
2) 2-Phosphoglycolate <=> Glycolate. Reaction R01334. No gene is listed for this step.
3) Glycolate + Oxygen <=> Glyoxylate + Hydrogen peroxide. Reaction R00475. No gene is listed for this step.
4) Hydrogen peroxide <=> Oxygen. 2 Hydrogen peroxide <=> Oxygen + 2 H2O (R00009, EC 1.11.1.6). Catalysed by catalase: SS1G_00547, SS1G_01081, SS1G_02784, SS1G_05200, SS1G_05689, SS1G_06186, SS1G_09141, SS1G_09509.
5) From the product of step 3: Glyoxylate + L-Glutamate <=> 2-Oxoglutarate + Glycine. Glycine + 2-Oxoglutarate <=> Glyoxylate + L-Glutamate (R00372, EC 2.6.1.44). Catalysed by alanine-glyoxylate transaminase / serine-glyoxylate transaminase / serine-pyruvate transaminase: SS1G_10169.
* Alternative to step 5: Glyoxylate => Glycine. L-Alanine + Glyoxylate <=> Pyruvate + Glycine (R00369, EC 2.6.1.44). Catalysed by alanine-glyoxylate transaminase / serine-glyoxylate transaminase / serine-pyruvate transaminase: SS1G_10169.
6) Glycine <=> L-Serine. 5,10-Methylenetetrahydrofolate + Glycine + H2O <=> Tetrahydrofolate + L-Serine (R00945, EC 2.1.2.1). Catalysed by glycine hydroxymethyltransferase: SS1G_03729, SS1G_11816.
7) L-Serine + Glyoxylate <=> Hydroxypyruvate + Glycine (R00588, EC 2.6.1.45). Catalysed by alanine-glyoxylate transaminase / serine-glyoxylate transaminase / serine-pyruvate transaminase: SS1G_10169.
8) Hydroxypyruvate <=> D-Glycerate. D-Glycerate + NAD+ <=> Hydroxypyruvate + NADH + H+ (R01388, EC 1.1.1.26). Catalysed by glyoxylate reductase: SS1G_06731.
9) D-Glycerate <=> 3-Phospho-D-glycerate. ATP + D-Glycerate <=> ADP + 3-Phospho-D-glycerate (R01514, EC 2.7.1.31). Catalysed by D-glycerate 3-kinase: SS1G_09946.
10) From the product of step 7: Glycine <=> Ammonia. Glycine + Tetrahydrofolate + NAD+ <=> 5,10-Methylenetetrahydrofolate + Ammonia + CO2 + NADH + H+ (R01221, EC 1.4.1.27). Catalysed by glycine cleavage system P protein (glycine dehydrogenase): SS1G_03477; dihydrolipoyl dehydrogenase: SS1G_11008; glycine cleavage system T protein (aminomethyltransferase): SS1G_06759; glycine cleavage system H protein: SS1G_00048.

Reaction sequence 14 (genes listed for only part of it):
1) GTP <=> 2,5-Diamino-6-(5-phospho-D-ribosylamino)pyrimidin-4(3H)-one. GTP + 4 H2O <=> Formate + 2,5-Diamino-6-(5-phospho-D-ribosylamino)pyrimidin-4(3H)-one + 2 Orthophosphate (R00425, EC 3.5.4.25). Catalysed by GTP cyclohydrolase II: SS1G_01061.
2) 2,5-Diamino-6-(5-phospho-D-ribosylamino)pyrimidin-4(3H)-one <=> 5-Amino-6-(5'-phosphoribosylamino)uracil. Reaction R03459. No gene is listed for this step.
3) 5-Amino-6-(5'-phosphoribosylamino)uracil <=> 5-Amino-6-(5'-phospho-D-ribitylamino)uracil. Reaction R03458. No gene is listed for this step.
4) 5-Amino-6-(5'-phospho-D-ribitylamino)uracil <=> 5-Amino-6-(1-D-ribitylamino)uracil. Reaction R07280. No gene is listed for this step.
5) New starting compound: D-Ribulose 5-phosphate <=> L-3,4-Dihydroxybutan-2-one 4-phosphate. D-Ribulose 5-phosphate <=> L-3,4-Dihydroxybutan-2-one 4-phosphate + Formate (R07281, EC 4.1.99.12). Catalysed by 3,4-dihydroxy 2-butanone 4-phosphate synthase: SS1G_11372.
6) 5-Amino-6-(1-D-ribitylamino)uracil + L-3,4-Dihydroxybutan-2-one 4-phosphate <=> 6,7-Dimethyl-8-(D-ribityl)lumazine. 5-Amino-6-(1-D-ribitylamino)uracil + L-3,4-Dihydroxybutan-2-one 4-phosphate <=> 6,7-Dimethyl-8-(D-ribityl)lumazine + 2 H2O + Orthophosphate (R04457, EC 2.5.1.78). Catalysed by 6,7-dimethyl-8-ribityllumazine synthase: SS1G_04679.
7) 6,7-Dimethyl-8-(D-ribityl)lumazine <=> Riboflavin. 2 6,7-Dimethyl-8-(D-ribityl)lumazine <=> Riboflavin + 5-Amino-6-(1-D-ribitylamino)uracil (R00066, EC 2.5.1.9). Catalysed by riboflavin synthase: SS1G_01234.
8) Riboflavin <=> FMN. ATP + Riboflavin <=> ADP + FMN (R00549, EC 2.7.1.26). Catalysed by riboflavin kinase: SS1G_02295.
9) FMN <=> FAD. ATP + FMN <=> Diphosphate + FAD (R00161, EC 2.7.7.2). Catalysed by FAD synthetase: SS1G_08324.

Reaction sequence 15 (genes listed for only part of it):
1) Acetyl-CoA <=> Acetoacetyl-CoA. 2 Acetyl-CoA <=> CoA + Acetoacetyl-CoA (R00238, EC 2.3.1.16, 2.3.1.9). Catalysed by acetyl-CoA C-acetyltransferase: SS1G_02923, SS1G_12152; acetyl-CoA acyltransferase 1: SS1G_00464, SS1G_04381, SS1G_08207.
2) Acetoacetyl-CoA + Acetyl-CoA <=> (S)-3-Hydroxy-3-methylglutaryl-CoA. (S)-3-Hydroxy-3-methylglutaryl-CoA + CoA <=> Acetyl-CoA + H2O + Acetoacetyl-CoA (R01978, EC 2.3.3.10). Catalysed by hydroxymethylglutaryl-CoA synthase: SS1G_10644, SS1G_14433.
3) (S)-3-Hydroxy-3-methylglutaryl-CoA <=> (R)-Mevalonate. (R)-Mevalonate + CoA + 2 NADP+ <=> (S)-3-Hydroxy-3-methylglutaryl-CoA + 2 NADPH + 2 H+ (R02082, EC 1.1.1.34). Catalysed by hydroxymethylglutaryl-CoA reductase (NADPH): SS1G_06018.
4) (R)-Mevalonate <=> (R)-5-Phosphomevalonate. ATP + (R)-Mevalonate <=> ADP + (R)-5-Phosphomevalonate (R02245, EC 2.7.1.36). Catalysed by mevalonate kinase: SS1G_06081.
5) (R)-5-Phosphomevalonate <=> (R)-5-Diphosphomevalonate. ATP + (R)-5-Phosphomevalonate <=> ADP + (R)-5-Diphosphomevalonate (R03245, EC 2.7.4.2). Catalysed by phosphomevalonate kinase: SS1G_08637.
6) (R)-5-Diphosphomevalonate <=> Isopentenyl diphosphate. ATP + (R)-5-Diphosphomevalonate <=> ADP + Orthophosphate + Isopentenyl diphosphate + CO2 (R01121, EC 4.1.1.33). Catalysed by diphosphomevalonate decarboxylase: SS1G_03958.
7) Isopentenyl diphosphate <=> Dimethylallyl diphosphate. Reaction R01123. No gene is listed for this step.

Reaction sequence 16 (genes listed for only part of it):
1) L-Glutamyl-tRNA(Glu) <=> (S)-4-Amino-5-oxopentanoate. Reaction R04109. No gene is listed for this step.
2) (S)-4-Amino-5-oxopentanoate <=> 5-Aminolevulinate. Reaction R02272. No gene is listed for this step.
3) 5-Aminolevulinate <=> Porphobilinogen. Reaction R00036 (SS1G_08177), as in step 2 of reaction sequence 4.
4) Porphobilinogen <=> Hydroxymethylbilane. Reaction R00084 (SS1G_00047), as in step 3 of reaction sequence 4.
5) Hydroxymethylbilane <=> Uroporphyrinogen III. Reaction R03165 (SS1G_11134), as in step 4 of reaction sequence 4.
6) Uroporphyrinogen III <=> Precorrin 2. 2 S-Adenosyl-L-methionine + Uroporphyrinogen III <=> 2 S-Adenosyl-L-homocysteine + Precorrin 2 (R03194, EC 2.1.1.107). Catalysed by uroporphyrin-III C-methyltransferase: SS1G_09177.
7) Precorrin 2 <=> Sirohydrochlorin. Precorrin 2 + NAD+ <=> Sirohydrochlorin + NADH + H+ (R03947, EC 1.3.1.76). Catalysed by precorrin-2 dehydrogenase / sirohydrochlorin ferrochelatase: SS1G_14076.
8) Sirohydrochlorin <=> Siroheme. Siroheme + 2 H+ <=> Fe2+ + Sirohydrochlorin (R02864, EC 4.99.1.4). Catalysed by precorrin-2 dehydrogenase / sirohydrochlorin ferrochelatase: SS1G_14076.

Reaction sequence 17:
1) L-Valine <=> 3-Methyl-2-oxobutanoic acid. Reaction R01214 (SS1G_06885, SS1G_10547, SS1G_12816), as in step 5 of reaction sequence 2.
2) 3-Methyl-2-oxobutanoic acid <=> 2-Dehydropantoate. 5,10-Methylenetetrahydrofolate + 3-Methyl-2-oxobutanoic acid + H2O <=> Tetrahydrofolate + 2-Dehydropantoate (R01226, EC 2.1.2.11). Catalysed by 3-methyl-2-oxobutanoate hydroxymethyltransferase: SS1G_02278.
3) 2-Dehydropantoate <=> (R)-Pantoate. (R)-Pantoate + NADP+ <=> 2-Dehydropantoate + NADPH + H+ (R02472, EC 1.1.1.169). Catalysed by 2-dehydropantoate 2-reductase: SS1G_07507, SS1G_12951, SS1G_13166.
4) New starting compound: L-Aspartate <=> beta-Alanine. L-Aspartate <=> beta-Alanine + CO2 (R00489, EC 4.1.1.15). Catalysed by glutamate decarboxylase: SS1G_00795, SS1G_05050, SS1G_11735.
5) (R)-Pantoate + beta-Alanine <=> Pantothenate. ATP + (R)-Pantoate + beta-Alanine <=> AMP + Diphosphate + Pantothenate (R02473, EC 6.3.2.1). Catalysed by pantoate--beta-alanine ligase: SS1G_14040.

Reaction sequence 18 (genes listed for only part of it):
1) Ammonia <=> L-Glutamine. ATP + L-Glutamate + Ammonia <=> ADP + Orthophosphate + L-Glutamine (R00253, EC 6.3.1.2). Catalysed by glutamine synthetase: SS1G_04895, SS1G_10424.
2) L-Glutamine <=> Carbamoyl phosphate. 2 ATP + L-Glutamine + HCO3- + H2O <=> 2 ADP + Orthophosphate + L-Glutamate + Carbamoyl phosphate (R00575, EC 6.3.5.5). Catalysed by carbamoyl-phosphate synthase large subunit: SS1G_04454; carbamoyl-phosphate synthase small subunit: SS1G_04214; carbamoyl-phosphate synthase / aspartate carbamoyltransferase: SS1G_08553.
3) Carbamoyl phosphate <=> L-Citrulline. Carbamoyl phosphate + L-Ornithine <=> Orthophosphate + L-Citrulline (R01398, EC 2.1.3.3). Catalysed by ornithine carbamoyltransferase: SS1G_10630.
4) L-Citrulline <=> N-(L-Arginino)succinate. ATP + L-Citrulline + L-Aspartate <=> AMP + Diphosphate + N-(L-Arginino)succinate (R01954, EC 6.3.4.5). Catalysed by argininosuccinate synthase: SS1G_04653.
5) N-(L-Arginino)succinate <=> L-Arginine. N-(L-Arginino)succinate <=> Fumarate + L-Arginine (R01086, EC 4.3.2.1). Catalysed by argininosuccinate lyase: SS1G_03962.
6) L-Arginine <=> CO2 + Ammonia. Reaction R13308. No gene is listed for this step.

Reaction sequence 19:
1) Dimethylallyl diphosphate + Isopentenyl diphosphate <=> Geranyl diphosphate. Dimethylallyl diphosphate + Isopentenyl diphosphate <=> Diphosphate + Geranyl diphosphate (R01658, EC 2.5.1.1). Catalysed by farnesyl diphosphate synthase: SS1G_07659; geranylgeranyl diphosphate synthase, type III: SS1G_10113.

The pathway described above: Biosynthesis of secondary metabolites - Sclerotinia sclerotiorum
KEGG pathway ssl01110
Class: Pathway map
